KBase model GCF_000017585.1: Oxidative Phosphorylation
Organism: Campylobacter hominis ATCC BAA-381
11 reactions and 14 genes.
The model file names no subsystems; reactions are grouped by the subsystem or pathway that their identifiers have in BiGG, VMH, KEGG or MetaCyc, so a group may be only a fragment of its pathway.

1. hydrogenase (ubiquinone-8: 2 protons) (rxn10118_c0), EC 1.18.99.1
   2 H+ [cytosol] + H2 [cytosol] + Ubiquinone-8 [cytosol] → 2 H+ [extracellular space] + Ubiquinol-8 [cytosol]
   Genes: CHAB381_RS04065 or (CHAB381_RS04070 and CHAB381_RS02960)

2. succinate dehyrdogenase (rxn10126_c0)
   FADH2 + Ubiquinone-8 → FAD + H+ + Ubiquinol-8  (cytosol)
   Genes: CHAB381_RS04040 and CHAB381_RS04045

3. quinone reductase (rxn08976_c0), EC 1.6.5.2, 1.6.5.3
   NADH + H+ + 2-Demethylmenaquinone 8 → NAD + 2-Demethylmenaquinol 8  (cytosol)
   Genes: CHAB381_RS07580

4. Trimethylamine N-oxide reductase (demethylmenaquinol 8) (rxn10128_c0)
   H+ [cytosol] + (CH3)3NO [cytosol] + 2-Demethylmenaquinol 8 [extracellular space] ⇌ H2O [cytosol] + (CH3)3N [cytosol] + 2-Demethylmenaquinone 8 [extracellular space]
   Genes: CHAB381_RS07055

5. Trimethylamine N-oxide reductase (menaquinol 8) (rxn10127_c0)
   H+ [cytosol] + (CH3)3NO [cytosol] + Menaquinol 8 [extracellular space] ⇌ H2O [cytosol] + (CH3)3N [cytosol] + Menaquinone 8 [extracellular space]
   Genes: CHAB381_RS07055

6. Nitrate reductase (Ubiquinol-8) (rxn10120_c0), EC 1.7.99.4
   2 H+ [cytosol] + Nitrate [cytosol] + Ubiquinol-8 [cytosol] → H2O [cytosol] + 2 H+ [extracellular space] + Nitrite [cytosol] + Ubiquinone-8 [cytosol]
   Genes: CHAB381_RS08030 or (CHAB381_RS08040 and CHAB381_RS08035 and CHAB381_RS08045)

7. Nitrate reductase (Menaquinol-8) (rxn10121_c0)
   2 H+ [cytosol] + Nitrate [cytosol] + Menaquinol 8 [cytosol] ⇌ H2O [cytosol] + 2 H+ [extracellular space] + Nitrite [cytosol] + Menaquinone 8 [cytosol]
   Genes: CHAB381_RS08030

8. NADH dehydrogenase (menaquinone-8 & 0 protons) (rxn08971_c0), EC 1.6.5.3
   NADH + H+ + Menaquinone 8 → NAD + Menaquinol 8  (cytosol)
   Genes: CHAB381_RS07580

9. cytochrome oxidase bd (menaquinol-8: 2 protons) (rxn10806_c0)
   0.5 O2 [cytosol] + 2 H+ [cytosol] + Menaquinol 8 [cytosol] → H2O [cytosol] + 2 H+ [extracellular space] + Menaquinone 8 [cytosol]
   Genes: CHAB381_RS05780 or CHAB381_RS02960 or CHAB381_RS05785 or CHAB381_RS02955

10. Hydrogenase (menaquinone8: 2 protons) (rxn10119_c0), EC 1.18.99.1
   2 H+ [cytosol] + H2 [cytosol] + Menaquinone 8 [cytosol] → 2 H+ [extracellular space] + Menaquinol 8 [cytosol]
   Genes: CHAB381_RS04065

11. Hydrogenase (Demethylmenaquinone-8: 2 protons) (rxn10117_c0), EC 1.18.99.1
   2 H+ [cytosol] + H2 [cytosol] + 2-Demethylmenaquinone 8 [cytosol] → 2 H+ [extracellular space] + 2-Demethylmenaquinol 8 [cytosol]
   Genes: CHAB381_RS04065